One subsystem of 49319.0 (lanl/friendlyNets), a genome-scale metabolic model of Rubrobacter xylanophilus: 9 reactions and 8 genes.
The model file names no subsystems; reactions are grouped by the subsystem or pathway that their identifiers have in BiGG, VMH, KEGG or MetaCyc, so a group may be only a fragment of its pathway.

1. rxn41452_c0, EC 2.1.1.197
   S-Adenosyl-L-methionine + Malonyl-acyl-carrierprotein- → S-Adenosyl-homocysteine + Malonyl-acp-methyl-ester  (cytosol)

2. 3-oxo-glutaryl-[acp] methyl ester synthase
   Malonyl-acp-methyl-ester + Malonyl-acyl-carrierprotein- ⇌ CO2 + ACP + 3-Ketoglutaryl-ACP-methyl-ester  (cytosol)
   Genes: WP_244299828.1 or WP_143526937.1

3. 3-oxo-glutaryl-[acp] methyl ester reductase, EC 1.1.1.100
   3-Ketoglutaryl-ACP-methyl-ester + NADPH + H+ ⇌ 3-Hydroxyglutaryl-ACP-methyl-ester + NADP  (cytosol)
   Genes: WP_143526936.1

4. RXN-11477, EC 4.2.1.59
   3-Hydroxyglutaryl-ACP-methyl-ester → H2O + Enoylglutaryl-ACP-methyl-esters  (cytosol)
   Genes: WP_143526935.1

5. RXN-11478, EC 1.3.1.10
   Enoylglutaryl-ACP-methyl-esters + NADPH + H+ ⇌ Glutaryl-ACP-methyl-esters + NADP  (cytosol)
   Genes: WP_143526443.1

6. RXN-11479, EC 2.3.1.41
   Malonyl-acyl-carrierprotein- + Glutaryl-ACP-methyl-esters → CO2 + ACP + 3-Ketopimeloyl-ACP-methyl-esters  (cytosol)

7. 3-oxo-pimeloyl-[acp] methyl ester reductase, EC 1.1.1.100
   3-Ketopimeloyl-ACP-methyl-esters + NADPH + H+ ⇌ NADP + 3-hydroxypimeloyl-ACP-methyl-esters  (cytosol)
   Genes: WP_143526936.1 or WP_143528720.1 or WP_143528504.1 or WP_172620890.1

8. RXN-11481, EC 4.2.1.59
   3-hydroxypimeloyl-ACP-methyl-esters → H2O + Enoylpimeloyl-ACP-methyl-esters  (cytosol)
   Genes: WP_143526935.1

9. RXN-11482, EC 1.3.1.10
   Enoylpimeloyl-ACP-methyl-esters + NADPH + H+ ⇌ O-[S-(6-methoxycarbonylhexanoyl)pantetheine-4'-phosphoryl]-L-serine(1-) residue + NADP  (cytosol)
   Genes: WP_143526443.1

Subsystem: biotin biosynthesis I